One subsystem of Path2Models BMID000000142781, a genome-scale metabolic model of Pseudanabaena sp. PCC 7367: 2 reactions and 2 genes.
The model assigns no subsystems; reactions are grouped by the KEGG pathway of their KEGG reaction, so a group may be only a fragment of its pathway. Arrows are two-way because the pipeline did not curate directions.

- 2-oxoglutarate + L-phenylalanine <-> keto-phenylpyruvate + L-glutamate in the intracellular. L-Phenylalanine:2-oxoglutarate aminotransferase (EC 2.6.1.1, 2.6.1.24, 2.6.1.42, 2.6.1.5, 2.6.1.57, 2.6.1.58, 2.6.1.60, 2.6.1.7, 2.6.1.9), encoded by Pse7367_1327 or Pse7367_0814.
- pyruvate + L-phenylalanine <-> keto-phenylpyruvate + L-alanine zwitterion in the intracellular. L-phenylalanine:pyruvate aminotransferase (EC 2.6.1.58), encoded by Pse7367_0814 or Pse7367_1327.

Subsystem: Tropane, piperidine and pyridine alkaloid biosynthesis